One subsystem of blankName (saracardoso/Metabolic_Models), a genome-scale metabolic model of Homo sapiens: 10 reactions and 3 genes.

reaction | equation | compartment | EC | gene rule | PMID
3- (4-Hydroxyphenyl-)Lactate Formation | 4-hydroxyphenylpyruvate + H+ + NADH -> NAD+ + 4-hydroxyphenyllactate | mitochondria | - | - | 11583838, 12232327 Closed in the default model.
4-Hydroxycinnamate Formation | 4-hydroxyphenyllactate -> H2O + 4-coumarate | mitochondria | - | - | 11583838, 12232327 Closed in the default model.
P-Coumaroyl Coenzyme A Formation | ATP + CoA + 4-coumarate -> AMP + PPi + 4-coumaroyl-CoA | mitochondria | 6.2.1.12 | - | 11583838, 12232327 Closed in the default model.
4-Hydroxybenzoyl Coenzyme A Formation | CoA + H2O + NAD+ + 4-coumaroyl-CoA -> acetyl-CoA + H+ + NADH + 4-hydroxybenzoyl-CoA | mitochondria | - | - | 11583838, 12232327 Closed in the default model.
4-Hydroxybenzoate Formation | H2O + 4-hydroxybenzoyl-CoA -> 4-hydroxybenzoate + CoA + H+ | mitochondria | - | - | 11583838, 12232327 Closed in the default model.
Hydroxylation of 3-Decaprenyl-4-Hydroxybenzoate (NADH) | 3-decaprenyl-4-hydroxybenzoate + H+ + NADH + O2 -> 3,4-dihydroxy-5-all-trans-decaprenylbenzoate + H2O + NAD+ | mitochondria | - | - | 11051212 Closed in the default model.
Ubiquinone Biosynthesis Monooxgenase Coq6 | 2-methoxy-6-(all-trans-decaprenyl)phenol + O2 -> H2O + 2-Decaprenyl-6-Methoxy-1,4-Benzoquinone | mitochondria | - | COQ6 | 11051212, 1965190, 7380842
Ubiquinone Biosynthesis Methyltransferase Coq5 | SAM + 2-Decaprenyl-6-Methoxy-1,4-Benzoquinone -> H+ + SAH + 2-Decaprenyl-6-Methoxy-3-Methyl-1,4-Benzoquinone | mitochondria | - | - | 10777520, 1965190, 7380842
Ubiquinone Biosynthesis Coq7 | H+ + NADPH + O2 + 2-Decaprenyl-6-Methoxy-3-Methyl-1,4-Benzoquinone -> H2O + NADP+ + 2-Decaprenyl-5-Hydroxy-6-Methoxy-3-Methyl-1,4-Benzoquinone | mitochondria | 3.1.1.1 | COQ7 | 11051212, 1965190, 7380842
Methyltransferase Coq3 | SAM + 2-Decaprenyl-5-Hydroxy-6-Methoxy-3-Methyl-1,4-Benzoquinone -> H+ + SAH + ubiquinone | mitochondria | - | COQ3 | 10777520, 11051212, 1965190, 7380842

Genes: COQ3, COQ6, COQ7

Subsystem: Ubiquinone synthesis